One subsystem of bin26.fa_assembly.RAST.mdl (vicru93/Community-scale-metabolic-modelling-in-AD), a genome-scale metabolic model of an organism or community that the file does not name: 14 reactions and 22 genes.
The model file names no subsystems; reactions are grouped by the subsystem or pathway that their identifiers have in BiGG, VMH, KEGG or MetaCyc, so a group may be only a fragment of its pathway.

1. Nicotinamide-D-ribonucleotide amidohydrolase, EC 3.5.1.42
   H2O + Nicotinamide ribonucleotide ⇌ NH3 + Nicotinate ribonucleotide  (cytosol)
   Genes: bin26.fa_assembly.RAST.CDS.450

2. Nicotinate D-ribonucleotide phosphohydrolase, EC 3.1.3.5
   H2O + Nicotinate ribonucleotide → Phosphate + Nicotinate D-ribonucleoside  (cytosol)
   Genes: bin26.fa_assembly.RAST.CDS.2467_mRNA and bin26.fa_assembly.RAST.CDS.2467

3. Nicotinate D-ribonucleoside:orthophosphate ribosyltransferase, EC 2.4.2.1
   Phosphate + Nicotinate D-ribonucleoside ⇌ H+ + Niacin + Ribose 1-phosphate  (cytosol)
   Genes: bin26.fa_assembly.RAST.CDS.1792

4. nicotinic acid mononucleotide pyrophosphorylase, EC 2.4.2.11, 6.3.4.21
   H2O + ATP + PRPP + Niacin → ADP + Phosphate + PPi + H+ + Nicotinate ribonucleotide  (cytosol)
   Genes: bin26.fa_assembly.RAST.CDS.626 and bin26.fa_assembly.RAST.CDS.626_mRNA

5. ATP:nicotinamide-nucleotide adenylyltransferase, EC 2.7.7.1, 2.7.7.18
   ATP + Nicotinate ribonucleotide ⇌ PPi + Deamido-NAD  (cytosol)
   Genes: bin26.fa_assembly.RAST.CDS.2508 and bin26.fa_assembly.RAST.CDS.2508_mRNA

6. Deamido-NAD+:L-glutamine amido-ligase (AMP-forming), EC 6.3.5.1
   H2O + ATP + L-Glutamine + Deamido-NAD → NAD + PPi + AMP + L-Glutamate + 2 H+  (cytosol)
   Genes: bin26.fa_assembly.RAST.CDS.2203 and bin26.fa_assembly.RAST.CDS.121

7. deamido-NAD+:ammonia ligase (AMP-forming), EC 6.3.1.5, 6.3.5.1
   ATP + NH3 + Deamido-NAD → NAD + PPi + AMP + 2 H+  (cytosol)
   Genes: bin26.fa_assembly.RAST.CDS.2203 and bin26.fa_assembly.RAST.CDS.121

8. Nicotinate D-ribonucleotide:diphosphate phosphoribosyltransferase, EC 2.4.2.11
   PPi + Nicotinate ribonucleotide ⇌ PRPP + Niacin  (cytosol)
   Genes: bin26.fa_assembly.RAST.CDS.626 and bin26.fa_assembly.RAST.CDS.626_mRNA

9. N-Ribosylnicotinamide:orthophosphate ribosyltransferase, EC 2.4.2.1
   Phosphate + N-Ribosylnicotinamide ⇌ H+ + Nicotinamide + Ribose 1-phosphate  (cytosol)
   Genes: bin26.fa_assembly.RAST.CDS.1792 or bin26.fa_assembly.RAST.CDS.1792

10. Nicotinamide amidohydrolase, EC 3.5.1.19, 3.5.1.4
   H2O + Nicotinamide → NH3 + Niacin  (cytosol)
   Genes: bin26.fa_assembly.RAST.CDS.2855_mRNA and bin26.fa_assembly.RAST.CDS.2855

11. ATP:beta-D-ribosylnicotinate 5-phosphotransferase, EC 2.7.1.22, 2.7.1.173
   ATP + Nicotinate D-ribonucleoside → ADP + H+ + Nicotinate ribonucleotide  (cytosol)

12. ATP:nicotinamide-nucleotide adenylyltransferase, EC 2.7.7.1, 2.7.7.18
   ATP + Nicotinamide ribonucleotide → NAD + PPi  (cytosol)
   Genes: bin26.fa_assembly.RAST.CDS.2508 and bin26.fa_assembly.RAST.CDS.2508_mRNA

13. NADPH:NAD+ oxidoreductase (B-specific), EC 1.6.1.3, 1.6.1.2, 1.6.1.1
   NAD + NADPH → NADH + NADP  (cytosol)
   Genes: bin26.fa_assembly.RAST.CDS.87_mRNA and bin26.fa_assembly.RAST.CDS.88 and bin26.fa_assembly.RAST.CDS.1234 and bin26.fa_assembly.RAST.CDS.87 and bin26.fa_assembly.RAST.CDS.88_mRNA and bin26.fa_assembly.RAST.CDS.89 and bin26.fa_assembly.RAST.CDS.1234_mRNA and bin26.fa_assembly.RAST.CDS.89_mRNA

14. ATP:NAD+ 2'-phosphotransferase, EC 2.7.1.23
   ATP + NAD ⇌ NADP + ADP + H+  (cytosol)
   Genes: bin26.fa_assembly.RAST.CDS.476_mRNA and bin26.fa_assembly.RAST.CDS.476

Subsystem: Nicotinate and nicotinamide metabolism